Protein assembly in Homo sapiens
Subsystem of blankName (saracardoso/Metabolic_Models), a genome-scale metabolic model of Homo sapiens. It holds 24 reactions and 13 genes.

- 1827 ATP + 13 glycyl-tRNA(gly) + 1828 H2O + 63 L-alanyl-tRNA(ala) + 27 L-arginyl-tRNA(arg) + 17 L-asparaginyl-tRNA(asn) + 36 L-aspartyl-tRNA(asp) + 35 L-cysteinyl-tRNA(cys) + 20 L-glutaminyl-tRNA(gln) + 62 L-glutamyl-tRNA(glu) + 16 L-histidyl-tRNA(his) + 9 L-isoleucyl-tRNA(ile) + 64 L-leucyl-tRNA(leu) + 60 L-lysyl-tRNA(lys) + 7 L-methionyl-tRNA(met) + 35 L-phenylalanyl-tRNA(phe) + 24 L-prolyl-tRNA(pro) + 28 L-seryl-tRNA(ser) + 29 L-threonyl-tRNA(thr) + 2 L-tryptophanyl-tRNA(trp) + 19 L-tyrosyl-tRNA(tyr) + 43 L-valyl-tRNA(val) → 1827 ADP + albumin + 2425 H+ + 1827 Pi + 63 tRNA(ala) + 27 tRNA(arg) + 17 tRNA(asn) + 36 tRNA(asp) + 35 tRNA(cys) + 20 tRNA(gln) + 62 tRNA(glu) + 13 tRNA(gly) + 16 tRNA(his) + 9 tRNA(ile) + 64 tRNA(leu) + 60 tRNA(lys) + 7 tRNA(met) + 35 tRNA(phe) + 24 tRNA(pro) + 28 tRNA(ser) + 29 tRNA(thr) + 2 tRNA(trp) + 19 tRNA(tyr) + 43 tRNA(val) in the cytosol. MAR05151, encoded by ALB. Closed in the default model.
- 1269 ATP + 16 glycyl-tRNA(gly) + 1270 H2O + 34 L-alanyl-tRNA(ala) + 16 L-arginyl-tRNA(arg) + 19 L-asparaginyl-tRNA(asn) + 25 L-aspartyl-tRNA(asp) + 3 L-cysteinyl-tRNA(cys) + 17 L-glutaminyl-tRNA(gln) + 29 L-glutamyl-tRNA(glu) + 9 L-histidyl-tRNA(his) + 20 L-isoleucyl-tRNA(ile) + 59 L-leucyl-tRNA(leu) + 26 L-lysyl-tRNA(lys) + 14 L-methionyl-tRNA(met) + 25 L-phenylalanyl-tRNA(phe) + 16 L-prolyl-tRNA(pro) + 30 L-seryl-tRNA(ser) + 29 L-threonyl-tRNA(thr) + 3 L-tryptophanyl-tRNA(trp) + 9 L-tyrosyl-tRNA(tyr) + 24 L-valyl-tRNA(val) → 1269 ADP + antichymotrypsin + 1680 H+ + 1269 Pi + 34 tRNA(ala) + 16 tRNA(arg) + 19 tRNA(asn) + 25 tRNA(asp) + 3 tRNA(cys) + 17 tRNA(gln) + 29 tRNA(glu) + 16 tRNA(gly) + 9 tRNA(his) + 20 tRNA(ile) + 59 tRNA(leu) + 26 tRNA(lys) + 14 tRNA(met) + 25 tRNA(phe) + 16 tRNA(pro) + 30 tRNA(ser) + 29 tRNA(thr) + 3 tRNA(trp) + 9 tRNA(tyr) + 24 tRNA(val) in the cytosol. MAR05152, encoded by SERPINA3. Closed in the default model.
- 1254 ATP + 24 glycyl-tRNA(gly) + 1255 H2O + 26 L-alanyl-tRNA(ala) + 7 L-arginyl-tRNA(arg) + 19 L-asparaginyl-tRNA(asn) + 24 L-aspartyl-tRNA(asp) + 3 L-cysteinyl-tRNA(cys) + 18 L-glutaminyl-tRNA(gln) + 32 L-glutamyl-tRNA(glu) + 13 L-histidyl-tRNA(his) + 20 L-isoleucyl-tRNA(ile) + 51 L-leucyl-tRNA(leu) + 34 L-lysyl-tRNA(lys) + 10 L-methionyl-tRNA(met) + 27 L-phenylalanyl-tRNA(phe) + 19 L-prolyl-tRNA(pro) + 25 L-seryl-tRNA(ser) + 30 L-threonyl-tRNA(thr) + 3 L-tryptophanyl-tRNA(trp) + 6 L-tyrosyl-tRNA(tyr) + 27 L-valyl-tRNA(val) → 1254 ADP + antitrypsin + 1657 H+ + 1254 Pi + 26 tRNA(ala) + 7 tRNA(arg) + 19 tRNA(asn) + 24 tRNA(asp) + 3 tRNA(cys) + 18 tRNA(gln) + 32 tRNA(glu) + 24 tRNA(gly) + 13 tRNA(his) + 20 tRNA(ile) + 51 tRNA(leu) + 34 tRNA(lys) + 10 tRNA(met) + 27 tRNA(phe) + 19 tRNA(pro) + 25 tRNA(ser) + 30 tRNA(thr) + 3 tRNA(trp) + 6 tRNA(tyr) + 27 tRNA(val) in the cytosol. MAR05153, encoded by SERPINA1.
- 13683 ATP + 207 glycyl-tRNA(gly) + 13684 H2O + 275 L-alanyl-tRNA(ala) + 150 L-arginyl-tRNA(arg) + 247 L-asparaginyl-tRNA(asn) + 233 L-aspartyl-tRNA(asp) + 25 L-cysteinyl-tRNA(cys) + 230 L-glutaminyl-tRNA(gln) + 298 L-glutamyl-tRNA(glu) + 115 L-histidyl-tRNA(his) + 285 L-isoleucyl-tRNA(ile) + 533 L-leucyl-tRNA(leu) + 357 L-lysyl-tRNA(lys) + 79 L-methionyl-tRNA(met) + 224 L-phenylalanyl-tRNA(phe) + 171 L-prolyl-tRNA(pro) + 392 L-seryl-tRNA(ser) + 300 L-threonyl-tRNA(thr) + 37 L-tryptophanyl-tRNA(trp) + 151 L-tyrosyl-tRNA(tyr) + 252 L-valyl-tRNA(val) → 13683 ADP + apoB100 + 18220 H+ + 13683 Pi + 275 tRNA(ala) + 150 tRNA(arg) + 247 tRNA(asn) + 233 tRNA(asp) + 25 tRNA(cys) + 230 tRNA(gln) + 298 tRNA(glu) + 207 tRNA(gly) + 115 tRNA(his) + 285 tRNA(ile) + 533 tRNA(leu) + 357 tRNA(lys) + 79 tRNA(met) + 224 tRNA(phe) + 171 tRNA(pro) + 392 tRNA(ser) + 300 tRNA(thr) + 37 tRNA(trp) + 151 tRNA(tyr) + 252 tRNA(val) in the cytosol. MAR05154, encoded by APOB. Closed in the default model.
- 372 ATP + 6 glycyl-tRNA(gly) + 373 H2O + 11 L-alanyl-tRNA(ala) + 9 L-arginyl-tRNA(arg) + L-asparaginyl-tRNA(asn) + 8 L-aspartyl-tRNA(asp) + 2 L-cysteinyl-tRNA(cys) + 7 L-glutaminyl-tRNA(gln) + 5 L-glutamyl-tRNA(glu) + L-histidyl-tRNA(his) + 4 L-isoleucyl-tRNA(ile) + 20 L-leucyl-tRNA(leu) + 4 L-lysyl-tRNA(lys) + 5 L-methionyl-tRNA(met) + 3 L-phenylalanyl-tRNA(phe) + 9 L-prolyl-tRNA(pro) + 8 L-seryl-tRNA(ser) + 6 L-threonyl-tRNA(thr) + 4 L-tyrosyl-tRNA(tyr) + 11 L-valyl-tRNA(val) → 372 ADP + apo-[ACP] + 496 H+ + 372 Pi + 11 tRNA(ala) + 9 tRNA(arg) + tRNA(asn) + 8 tRNA(asp) + 2 tRNA(cys) + 7 tRNA(gln) + 5 tRNA(glu) + 6 tRNA(gly) + tRNA(his) + 4 tRNA(ile) + 20 tRNA(leu) + 4 tRNA(lys) + 5 tRNA(met) + 3 tRNA(phe) + 9 tRNA(pro) + 8 tRNA(ser) + 6 tRNA(thr) + 4 tRNA(tyr) + 11 tRNA(val) in the cytosol. MAR05155, no gene assigned. Closed in the default model.
- 261 ATP + 3 glycyl-tRNA(gly) + 262 H2O + 3 L-alanyl-tRNA(ala) + L-arginyl-tRNA(arg) + L-asparaginyl-tRNA(asn) + 13 L-aspartyl-tRNA(asp) + L-cysteinyl-tRNA(cys) + 3 L-glutaminyl-tRNA(gln) + 9 L-glutamyl-tRNA(glu) + L-histidyl-tRNA(his) + 8 L-isoleucyl-tRNA(ile) + 10 L-leucyl-tRNA(leu) + 7 L-lysyl-tRNA(lys) + 5 L-methionyl-tRNA(met) + 3 L-phenylalanyl-tRNA(phe) + 5 L-prolyl-tRNA(pro) + 3 L-seryl-tRNA(ser) + L-threonyl-tRNA(thr) + 4 L-tyrosyl-tRNA(tyr) + 6 L-valyl-tRNA(val) → 261 ADP + 334 H+ + mitoApo-[ACP] + 261 Pi + 3 tRNA(ala) + tRNA(arg) + tRNA(asn) + 13 tRNA(asp) + tRNA(cys) + 3 tRNA(gln) + 9 tRNA(glu) + 3 tRNA(gly) + tRNA(his) + 8 tRNA(ile) + 10 tRNA(leu) + 7 tRNA(lys) + 5 tRNA(met) + 3 tRNA(phe) + 5 tRNA(pro) + 3 tRNA(ser) + tRNA(thr) + 4 tRNA(tyr) + 6 tRNA(val) in the cytosol. MAR05156, no gene assigned. Closed in the default model.
- 249 ATP + 3 glycyl-tRNA(gly) + 250 H2O + 5 L-alanyl-tRNA(ala) + 4 L-arginyl-tRNA(arg) + L-asparaginyl-tRNA(asn) + 4 L-aspartyl-tRNA(asp) + 3 L-glutaminyl-tRNA(gln) + 8 L-glutamyl-tRNA(glu) + 4 L-isoleucyl-tRNA(ile) + 12 L-leucyl-tRNA(leu) + 9 L-lysyl-tRNA(lys) + 2 L-methionyl-tRNA(met) + 4 L-phenylalanyl-tRNA(phe) + 4 L-prolyl-tRNA(pro) + 9 L-seryl-tRNA(ser) + 3 L-threonyl-tRNA(thr) + L-tryptophanyl-tRNA(trp) + 7 L-valyl-tRNA(val) → 249 ADP + apoC1 + 333 H+ + 249 Pi + 5 tRNA(ala) + 4 tRNA(arg) + tRNA(asn) + 4 tRNA(asp) + 3 tRNA(gln) + 8 tRNA(glu) + 3 tRNA(gly) + 4 tRNA(ile) + 12 tRNA(leu) + 9 tRNA(lys) + 2 tRNA(met) + 4 tRNA(phe) + 4 tRNA(pro) + 9 tRNA(ser) + 3 tRNA(thr) + tRNA(trp) + 7 tRNA(val) in the cytosol. MAR05157, encoded by APOC1.
- 303 ATP + 5 glycyl-tRNA(gly) + 304 H2O + 7 L-alanyl-tRNA(ala) + 2 L-arginyl-tRNA(arg) + L-asparaginyl-tRNA(asn) + 4 L-aspartyl-tRNA(asp) + 8 L-glutaminyl-tRNA(gln) + 8 L-glutamyl-tRNA(glu) + L-isoleucyl-tRNA(ile) + 15 L-leucyl-tRNA(leu) + 6 L-lysyl-tRNA(lys) + 3 L-methionyl-tRNA(met) + 4 L-phenylalanyl-tRNA(phe) + 5 L-prolyl-tRNA(pro) + 9 L-seryl-tRNA(ser) + 10 L-threonyl-tRNA(thr) + L-tryptophanyl-tRNA(trp) + 5 L-tyrosyl-tRNA(tyr) + 7 L-valyl-tRNA(val) → 303 ADP + apoC2 + 400 H+ + 303 Pi + 7 tRNA(ala) + 2 tRNA(arg) + tRNA(asn) + 4 tRNA(asp) + 8 tRNA(gln) + 8 tRNA(glu) + 5 tRNA(gly) + tRNA(ile) + 15 tRNA(leu) + 6 tRNA(lys) + 3 tRNA(met) + 4 tRNA(phe) + 5 tRNA(pro) + 9 tRNA(ser) + 10 tRNA(thr) + tRNA(trp) + 5 tRNA(tyr) + 7 tRNA(val) in the cytosol. MAR05158, encoded by APOC2. Closed in the default model.
- 297 ATP + 3 glycyl-tRNA(gly) + 298 H2O + 15 L-alanyl-tRNA(ala) + 4 L-arginyl-tRNA(arg) + 7 L-aspartyl-tRNA(asp) + 6 L-glutaminyl-tRNA(gln) + 5 L-glutamyl-tRNA(glu) + L-histidyl-tRNA(his) + 11 L-leucyl-tRNA(leu) + 6 L-lysyl-tRNA(lys) + 3 L-methionyl-tRNA(met) + 4 L-phenylalanyl-tRNA(phe) + 3 L-prolyl-tRNA(pro) + 12 L-seryl-tRNA(ser) + 5 L-threonyl-tRNA(thr) + 3 L-tryptophanyl-tRNA(trp) + 2 L-tyrosyl-tRNA(tyr) + 9 L-valyl-tRNA(val) → 297 ADP + apoC3 + 394 H+ + 297 Pi + 15 tRNA(ala) + 4 tRNA(arg) + 7 tRNA(asp) + 6 tRNA(gln) + 5 tRNA(glu) + 3 tRNA(gly) + tRNA(his) + 11 tRNA(leu) + 6 tRNA(lys) + 3 tRNA(met) + 4 tRNA(phe) + 3 tRNA(pro) + 12 tRNA(ser) + 5 tRNA(thr) + 3 tRNA(trp) + 2 tRNA(tyr) + 9 tRNA(val) in the cytosol. MAR05159, encoded by APOC3. Closed in the default model.
- 8022 ATP + 262 glycyl-tRNA(gly) + 8023 H2O + 134 L-alanyl-tRNA(ala) + 134 L-arginyl-tRNA(arg) + 138 L-asparaginyl-tRNA(asn) + 176 L-aspartyl-tRNA(asp) + 48 L-cysteinyl-tRNA(cys) + 110 L-glutaminyl-tRNA(gln) + 186 L-glutamyl-tRNA(glu) + 62 L-histidyl-tRNA(his) + 104 L-isoleucyl-tRNA(ile) + 166 L-leucyl-tRNA(leu) + 154 L-lysyl-tRNA(lys) + 48 L-methionyl-tRNA(met) + 98 L-phenylalanyl-tRNA(phe) + 114 L-prolyl-tRNA(pro) + 278 L-seryl-tRNA(ser) + 182 L-threonyl-tRNA(thr) + 60 L-tryptophanyl-tRNA(trp) + 98 L-tyrosyl-tRNA(tyr) + 122 L-valyl-tRNA(val) → 8022 ADP + fibrinogen + 10622 H+ + 8022 Pi + 134 tRNA(ala) + 134 tRNA(arg) + 138 tRNA(asn) + 176 tRNA(asp) + 48 tRNA(cys) + 110 tRNA(gln) + 186 tRNA(glu) + 262 tRNA(gly) + 62 tRNA(his) + 104 tRNA(ile) + 166 tRNA(leu) + 154 tRNA(lys) + 48 tRNA(met) + 98 tRNA(phe) + 114 tRNA(pro) + 278 tRNA(ser) + 182 tRNA(thr) + 60 tRNA(trp) + 98 tRNA(tyr) + 122 tRNA(val) in the cytosol. MAR05160, encoded by FGA. Closed in the default model.
- 1218 ATP + 31 glycyl-tRNA(gly) + 1219 H2O + 30 L-alanyl-tRNA(ala) + 9 L-arginyl-tRNA(arg) + 21 L-asparaginyl-tRNA(asn) + 25 L-aspartyl-tRNA(asp) + 12 L-cysteinyl-tRNA(cys) + 17 L-glutaminyl-tRNA(gln) + 25 L-glutamyl-tRNA(glu) + 13 L-histidyl-tRNA(his) + 18 L-isoleucyl-tRNA(ile) + 31 L-leucyl-tRNA(leu) + 35 L-lysyl-tRNA(lys) + 5 L-methionyl-tRNA(met) + 8 L-phenylalanyl-tRNA(phe) + 21 L-prolyl-tRNA(pro) + 18 L-seryl-tRNA(ser) + 22 L-threonyl-tRNA(thr) + 8 L-tryptophanyl-tRNA(trp) + 21 L-tyrosyl-tRNA(tyr) + 36 L-valyl-tRNA(val) → 1218 ADP + 1618 H+ + haptoglobin + 1218 Pi + 30 tRNA(ala) + 9 tRNA(arg) + 21 tRNA(asn) + 25 tRNA(asp) + 12 tRNA(cys) + 17 tRNA(gln) + 25 tRNA(glu) + 31 tRNA(gly) + 13 tRNA(his) + 18 tRNA(ile) + 31 tRNA(leu) + 35 tRNA(lys) + 5 tRNA(met) + 8 tRNA(phe) + 21 tRNA(pro) + 18 tRNA(ser) + 22 tRNA(thr) + 8 tRNA(trp) + 21 tRNA(tyr) + 36 tRNA(val) in the cytosol. MAR05161, no gene assigned. Closed in the default model.
- 2430 ATP + 62 glycyl-tRNA(gly) + 2431 H2O + 37 L-alanyl-tRNA(ala) + 42 L-arginyl-tRNA(arg) + 40 L-asparaginyl-tRNA(asn) + 36 L-aspartyl-tRNA(asp) + 48 L-cysteinyl-tRNA(cys) + 31 L-glutaminyl-tRNA(gln) + 56 L-glutamyl-tRNA(glu) + 24 L-histidyl-tRNA(his) + 22 L-isoleucyl-tRNA(ile) + 48 L-leucyl-tRNA(leu) + 49 L-lysyl-tRNA(lys) + 11 L-methionyl-tRNA(met) + 21 L-phenylalanyl-tRNA(phe) + 69 L-prolyl-tRNA(pro) + 56 L-seryl-tRNA(ser) + 61 L-threonyl-tRNA(thr) + 19 L-tryptophanyl-tRNA(trp) + 30 L-tyrosyl-tRNA(tyr) + 48 L-valyl-tRNA(val) → 2430 ADP + 3239 H+ + 2430 Pi + plasminogen + 37 tRNA(ala) + 42 tRNA(arg) + 40 tRNA(asn) + 36 tRNA(asp) + 48 tRNA(cys) + 31 tRNA(gln) + 56 tRNA(glu) + 62 tRNA(gly) + 24 tRNA(his) + 22 tRNA(ile) + 48 tRNA(leu) + 49 tRNA(lys) + 11 tRNA(met) + 21 tRNA(phe) + 69 tRNA(pro) + 56 tRNA(ser) + 61 tRNA(thr) + 19 tRNA(trp) + 30 tRNA(tyr) + 48 tRNA(val) in the cytosol. MAR05162, encoded by PLG. Closed in the default model.
- 1866 ATP + 49 glycyl-tRNA(gly) + 1867 H2O + 42 L-alanyl-tRNA(ala) + 44 L-arginyl-tRNA(arg) + 25 L-asparaginyl-tRNA(asn) + 35 L-aspartyl-tRNA(asp) + 26 L-cysteinyl-tRNA(cys) + 26 L-glutaminyl-tRNA(gln) + 51 L-glutamyl-tRNA(glu) + 13 L-histidyl-tRNA(his) + 22 L-isoleucyl-tRNA(ile) + 51 L-leucyl-tRNA(leu) + 29 L-lysyl-tRNA(lys) + 9 L-methionyl-tRNA(met) + 21 L-phenylalanyl-tRNA(phe) + 33 L-prolyl-tRNA(pro) + 38 L-seryl-tRNA(ser) + 36 L-threonyl-tRNA(thr) + 14 L-tryptophanyl-tRNA(trp) + 21 L-tyrosyl-tRNA(tyr) + 37 L-valyl-tRNA(val) → 1866 ADP + 2475 H+ + 1866 Pi + prothrombin + 42 tRNA(ala) + 44 tRNA(arg) + 25 tRNA(asn) + 35 tRNA(asp) + 26 tRNA(cys) + 26 tRNA(gln) + 51 tRNA(glu) + 49 tRNA(gly) + 13 tRNA(his) + 22 tRNA(ile) + 51 tRNA(leu) + 29 tRNA(lys) + 9 tRNA(met) + 21 tRNA(phe) + 33 tRNA(pro) + 38 tRNA(ser) + 36 tRNA(thr) + 14 tRNA(trp) + 21 tRNA(tyr) + 37 tRNA(val) in the cytosol. MAR05163, encoded by F2. Closed in the default model.
- 2094 ATP + 52 glycyl-tRNA(gly) + 2095 H2O + 61 L-alanyl-tRNA(ala) + 27 L-arginyl-tRNA(arg) + 34 L-asparaginyl-tRNA(asn) + 45 L-aspartyl-tRNA(asp) + 40 L-cysteinyl-tRNA(cys) + 17 L-glutaminyl-tRNA(gln) + 42 L-glutamyl-tRNA(glu) + 19 L-histidyl-tRNA(his) + 15 L-isoleucyl-tRNA(ile) + 65 L-leucyl-tRNA(leu) + 58 L-lysyl-tRNA(lys) + 10 L-methionyl-tRNA(met) + 28 L-phenylalanyl-tRNA(phe) + 32 L-prolyl-tRNA(pro) + 41 L-seryl-tRNA(ser) + 30 L-threonyl-tRNA(thr) + 8 L-tryptophanyl-tRNA(trp) + 26 L-tyrosyl-tRNA(tyr) + 48 L-valyl-tRNA(val) → MAM00186c + 2094 ADP + 2790 H+ + 2094 Pi + 61 tRNA(ala) + 27 tRNA(arg) + 34 tRNA(asn) + 45 tRNA(asp) + 40 tRNA(cys) + 17 tRNA(gln) + 42 tRNA(glu) + 52 tRNA(gly) + 19 tRNA(his) + 15 tRNA(ile) + 65 tRNA(leu) + 58 tRNA(lys) + 10 tRNA(met) + 28 tRNA(phe) + 32 tRNA(pro) + 41 tRNA(ser) + 30 tRNA(thr) + 8 tRNA(trp) + 26 tRNA(tyr) + 48 tRNA(val) in the cytosol. MAR05164, encoded by TFRC.
- 951 ATP + 18 glycyl-tRNA(gly) + 952 H2O + 39 L-alanyl-tRNA(ala) + 34 L-arginyl-tRNA(arg) + L-asparaginyl-tRNA(asn) + 11 L-aspartyl-tRNA(asp) + 2 L-cysteinyl-tRNA(cys) + 32 L-glutaminyl-tRNA(gln) + 40 L-glutamyl-tRNA(glu) + 2 L-histidyl-tRNA(his) + 2 L-isoleucyl-tRNA(ile) + 41 L-leucyl-tRNA(leu) + 13 L-lysyl-tRNA(lys) + 8 L-methionyl-tRNA(met) + 4 L-phenylalanyl-tRNA(phe) + 8 L-prolyl-tRNA(pro) + 14 L-seryl-tRNA(ser) + 12 L-threonyl-tRNA(thr) + 8 L-tryptophanyl-tRNA(trp) + 4 L-tyrosyl-tRNA(tyr) + 24 L-valyl-tRNA(val) → 951 ADP + apoE + 1264 H+ + 951 Pi + 39 tRNA(ala) + 34 tRNA(arg) + tRNA(asn) + 11 tRNA(asp) + 2 tRNA(cys) + 32 tRNA(gln) + 40 tRNA(glu) + 18 tRNA(gly) + 2 tRNA(his) + 2 tRNA(ile) + 41 tRNA(leu) + 13 tRNA(lys) + 8 tRNA(met) + 4 tRNA(phe) + 8 tRNA(pro) + 14 tRNA(ser) + 12 tRNA(thr) + 8 tRNA(trp) + 4 tRNA(tyr) + 24 tRNA(val) in the cytosol. MAR05165, encoded by APOE.
- 801 ATP + 11 glycyl-tRNA(gly) + 802 H2O + 23 L-alanyl-tRNA(ala) + 17 L-arginyl-tRNA(arg) + 5 L-asparaginyl-tRNA(asn) + 16 L-aspartyl-tRNA(asp) + 19 L-glutaminyl-tRNA(gln) + 30 L-glutamyl-tRNA(glu) + 6 L-histidyl-tRNA(his) + 41 L-leucyl-tRNA(leu) + 22 L-lysyl-tRNA(lys) + 4 L-methionyl-tRNA(met) + 8 L-phenylalanyl-tRNA(phe) + 10 L-prolyl-tRNA(pro) + 16 L-seryl-tRNA(ser) + 12 L-threonyl-tRNA(thr) + 5 L-tryptophanyl-tRNA(trp) + 7 L-tyrosyl-tRNA(tyr) + 15 L-valyl-tRNA(val) → 801 ADP + apoA1 + 1061 H+ + 801 Pi + 23 tRNA(ala) + 17 tRNA(arg) + 5 tRNA(asn) + 16 tRNA(asp) + 19 tRNA(gln) + 30 tRNA(glu) + 11 tRNA(gly) + 6 tRNA(his) + 41 tRNA(leu) + 22 tRNA(lys) + 4 tRNA(met) + 8 tRNA(phe) + 10 tRNA(pro) + 16 tRNA(ser) + 12 tRNA(thr) + 5 tRNA(trp) + 7 tRNA(tyr) + 15 tRNA(val) in the cytosol. MAR05166 (EC 3.4.24.19), encoded by BMP1. Closed in the default model.
- 315 ATP + 5 glycyl-tRNA(gly) + 316 H2O + 8 L-alanyl-tRNA(ala) + 3 L-asparaginyl-tRNA(asn) + 7 L-aspartyl-tRNA(asp) + 5 L-cysteinyl-tRNA(cys) + 5 L-glutaminyl-tRNA(gln) + 10 L-glutamyl-tRNA(glu) + L-histidyl-tRNA(his) + 4 L-isoleucyl-tRNA(ile) + 6 L-leucyl-tRNA(leu) + 12 L-lysyl-tRNA(lys) + 3 L-methionyl-tRNA(met) + 9 L-phenylalanyl-tRNA(phe) + 3 L-prolyl-tRNA(pro) + 7 L-seryl-tRNA(ser) + 4 L-threonyl-tRNA(thr) + L-tryptophanyl-tRNA(trp) + L-tyrosyl-tRNA(tyr) + 11 L-valyl-tRNA(val) → 315 ADP + 415 H+ + 315 Pi + thioredoxin + 8 tRNA(ala) + 3 tRNA(asn) + 7 tRNA(asp) + 5 tRNA(cys) + 5 tRNA(gln) + 10 tRNA(glu) + 5 tRNA(gly) + tRNA(his) + 4 tRNA(ile) + 6 tRNA(leu) + 12 tRNA(lys) + 3 tRNA(met) + 9 tRNA(phe) + 3 tRNA(pro) + 7 tRNA(ser) + 4 tRNA(thr) + tRNA(trp) + tRNA(tyr) + 11 tRNA(val) in the cytosol. MAR05167, no gene assigned. PMID 14702039, 15164053, 16097034, 1874447, 1998498, 2176490, 2785919, 3170595. Closed in the default model.
- 498 ATP + 10 glycyl-tRNA(gly) + 499 H2O + 11 L-alanyl-tRNA(ala) + 9 L-arginyl-tRNA(arg) + 4 L-asparaginyl-tRNA(asn) + 12 L-aspartyl-tRNA(asp) + 3 L-cysteinyl-tRNA(cys) + 10 L-glutaminyl-tRNA(gln) + 6 L-glutamyl-tRNA(glu) + 3 L-histidyl-tRNA(his) + 9 L-isoleucyl-tRNA(ile) + 15 L-leucyl-tRNA(leu) + 11 L-lysyl-tRNA(lys) + 4 L-methionyl-tRNA(met) + 6 L-phenylalanyl-tRNA(phe) + 12 L-prolyl-tRNA(pro) + 8 L-seryl-tRNA(ser) + 12 L-threonyl-tRNA(thr) + 2 L-tryptophanyl-tRNA(trp) + 2 L-tyrosyl-tRNA(tyr) + 17 L-valyl-tRNA(val) → 498 ADP + 666 H+ + mitothioredoxin + 498 Pi + 11 tRNA(ala) + 9 tRNA(arg) + 4 tRNA(asn) + 12 tRNA(asp) + 3 tRNA(cys) + 10 tRNA(gln) + 6 tRNA(glu) + 10 tRNA(gly) + 3 tRNA(his) + 9 tRNA(ile) + 15 tRNA(leu) + 11 tRNA(lys) + 4 tRNA(met) + 6 tRNA(phe) + 12 tRNA(pro) + 8 tRNA(ser) + 12 tRNA(thr) + 2 tRNA(trp) + 2 tRNA(tyr) + 17 tRNA(val) in the cytosol. MAR05168, no gene assigned. PMID 10591208, 12032145, 12080052, 15461802, 15489334, 16195549. Closed in the default model.
- 855 ATP + 21 glycyl-tRNA(gly) + 856 H2O + 21 L-alanyl-tRNA(ala) + 20 L-arginyl-tRNA(arg) + 11 L-asparaginyl-tRNA(asn) + 10 L-aspartyl-tRNA(asp) + 5 L-cysteinyl-tRNA(cys) + 17 L-glutaminyl-tRNA(gln) + 22 L-glutamyl-tRNA(glu) + 6 L-histidyl-tRNA(his) + 10 L-isoleucyl-tRNA(ile) + 31 L-leucyl-tRNA(leu) + 19 L-lysyl-tRNA(lys) + 12 L-methionyl-tRNA(met) + 6 L-phenylalanyl-tRNA(phe) + 12 L-prolyl-tRNA(pro) + 20 L-seryl-tRNA(ser) + 12 L-threonyl-tRNA(thr) + 5 L-tryptophanyl-tRNA(trp) + 4 L-tyrosyl-tRNA(tyr) + 21 L-valyl-tRNA(val) → 855 ADP + 1147 H+ + 855 Pi + STAR + 21 tRNA(ala) + 20 tRNA(arg) + 11 tRNA(asn) + 10 tRNA(asp) + 5 tRNA(cys) + 17 tRNA(gln) + 22 tRNA(glu) + 21 tRNA(gly) + 6 tRNA(his) + 10 tRNA(ile) + 31 tRNA(leu) + 19 tRNA(lys) + 12 tRNA(met) + 6 tRNA(phe) + 12 tRNA(pro) + 20 tRNA(ser) + 12 tRNA(thr) + 5 tRNA(trp) + 4 tRNA(tyr) + 21 tRNA(val) in the cytosol. MAR05169, no gene assigned. Closed in the default model.
- 579 ATP + 13 glycyl-tRNA(gly) + 580 H2O + 10 L-alanyl-tRNA(ala) + 4 L-arginyl-tRNA(arg) + 3 L-asparaginyl-tRNA(asn) + 9 L-aspartyl-tRNA(asp) + 8 L-cysteinyl-tRNA(cys) + 4 L-glutaminyl-tRNA(gln) + 11 L-glutamyl-tRNA(glu) + 3 L-histidyl-tRNA(his) + 12 L-isoleucyl-tRNA(ile) + 28 L-leucyl-tRNA(leu) + 11 L-lysyl-tRNA(lys) + 4 L-methionyl-tRNA(met) + 5 L-phenylalanyl-tRNA(phe) + 19 L-prolyl-tRNA(pro) + 20 L-seryl-tRNA(ser) + 10 L-threonyl-tRNA(thr) + 3 L-tryptophanyl-tRNA(trp) + 4 L-tyrosyl-tRNA(tyr) + 12 L-valyl-tRNA(val) → 579 ADP + GM2A + 767 H+ + 579 Pi + 10 tRNA(ala) + 4 tRNA(arg) + 3 tRNA(asn) + 9 tRNA(asp) + 8 tRNA(cys) + 4 tRNA(gln) + 11 tRNA(glu) + 13 tRNA(gly) + 3 tRNA(his) + 12 tRNA(ile) + 28 tRNA(leu) + 11 tRNA(lys) + 4 tRNA(met) + 5 tRNA(phe) + 19 tRNA(pro) + 20 tRNA(ser) + 10 tRNA(thr) + 3 tRNA(trp) + 4 tRNA(tyr) + 12 tRNA(val) in the cytosol. MAR05170, no gene assigned. Closed in the default model.
- 975 ATP + 28 glycyl-tRNA(gly) + 976 H2O + 38 L-alanyl-tRNA(ala) + 23 L-arginyl-tRNA(arg) + 5 L-asparaginyl-tRNA(asn) + 14 L-aspartyl-tRNA(asp) + 6 L-cysteinyl-tRNA(cys) + 7 L-glutaminyl-tRNA(gln) + 15 L-glutamyl-tRNA(glu) + 10 L-histidyl-tRNA(his) + 6 L-isoleucyl-tRNA(ile) + 37 L-leucyl-tRNA(leu) + 14 L-lysyl-tRNA(lys) + 14 L-methionyl-tRNA(met) + 10 L-phenylalanyl-tRNA(phe) + 26 L-prolyl-tRNA(pro) + 25 L-seryl-tRNA(ser) + 10 L-threonyl-tRNA(thr) + 3 L-tryptophanyl-tRNA(trp) + 14 L-tyrosyl-tRNA(tyr) + 20 L-valyl-tRNA(val) → 975 ADP + apocytochrome-C + 1308 H+ + 975 Pi + 38 tRNA(ala) + 23 tRNA(arg) + 5 tRNA(asn) + 14 tRNA(asp) + 6 tRNA(cys) + 7 tRNA(gln) + 15 tRNA(glu) + 28 tRNA(gly) + 10 tRNA(his) + 6 tRNA(ile) + 37 tRNA(leu) + 14 tRNA(lys) + 14 tRNA(met) + 10 tRNA(phe) + 26 tRNA(pro) + 25 tRNA(ser) + 10 tRNA(thr) + 3 tRNA(trp) + 14 tRNA(tyr) + 20 tRNA(val) in the cytosol. MAR05171, no gene assigned. Closed in the default model.
- 1050 ATP + 18 glycyl-tRNA(gly) + 1051 H2O + 22 L-alanyl-tRNA(ala) + 12 L-arginyl-tRNA(arg) + 12 L-asparaginyl-tRNA(asn) + 26 L-aspartyl-tRNA(asp) + 6 L-cysteinyl-tRNA(cys) + 14 L-glutaminyl-tRNA(gln) + 15 L-glutamyl-tRNA(glu) + 9 L-histidyl-tRNA(his) + 12 L-isoleucyl-tRNA(ile) + 39 L-leucyl-tRNA(leu) + 18 L-lysyl-tRNA(lys) + 8 L-methionyl-tRNA(met) + 20 L-phenylalanyl-tRNA(phe) + 15 L-prolyl-tRNA(pro) + 31 L-seryl-tRNA(ser) + 25 L-threonyl-tRNA(thr) + 7 L-tryptophanyl-tRNA(trp) + 13 L-tyrosyl-tRNA(tyr) + 28 L-valyl-tRNA(val) → 1050 ADP + glycogenin + 1389 H+ + 1050 Pi + 22 tRNA(ala) + 12 tRNA(arg) + 12 tRNA(asn) + 26 tRNA(asp) + 6 tRNA(cys) + 14 tRNA(gln) + 15 tRNA(glu) + 18 tRNA(gly) + 9 tRNA(his) + 12 tRNA(ile) + 39 tRNA(leu) + 18 tRNA(lys) + 8 tRNA(met) + 20 tRNA(phe) + 15 tRNA(pro) + 31 tRNA(ser) + 25 tRNA(thr) + 7 tRNA(trp) + 13 tRNA(tyr) + 28 tRNA(val) in the cytosol. MAR05172, no gene assigned. PMID 10395894, 10721716, 15489334, 8602861, 8661012. Closed in the default model.
- 1425 ATP + 32 glycyl-tRNA(gly) + 1426 H2O + 34 L-alanyl-tRNA(ala) + 22 L-arginyl-tRNA(arg) + 20 L-asparaginyl-tRNA(asn) + 22 L-aspartyl-tRNA(asp) + 10 L-cysteinyl-tRNA(cys) + 13 L-glutaminyl-tRNA(gln) + 31 L-glutamyl-tRNA(glu) + 16 L-histidyl-tRNA(his) + 25 L-isoleucyl-tRNA(ile) + 38 L-leucyl-tRNA(leu) + 35 L-lysyl-tRNA(lys) + 7 L-methionyl-tRNA(met) + 21 L-phenylalanyl-tRNA(phe) + 20 L-prolyl-tRNA(pro) + 43 L-seryl-tRNA(ser) + 25 L-threonyl-tRNA(thr) + 9 L-tryptophanyl-tRNA(trp) + 17 L-tyrosyl-tRNA(tyr) + 35 L-valyl-tRNA(val) → 1425 ADP + 1904 H+ + LPL + 1425 Pi + 34 tRNA(ala) + 22 tRNA(arg) + 20 tRNA(asn) + 22 tRNA(asp) + 10 tRNA(cys) + 13 tRNA(gln) + 31 tRNA(glu) + 32 tRNA(gly) + 16 tRNA(his) + 25 tRNA(ile) + 38 tRNA(leu) + 35 tRNA(lys) + 7 tRNA(met) + 21 tRNA(phe) + 20 tRNA(pro) + 43 tRNA(ser) + 25 tRNA(thr) + 9 tRNA(trp) + 17 tRNA(tyr) + 35 tRNA(val) in the cytosol. MAR05174, no gene assigned. Closed in the default model.
- 0.6 alanine + 0.377 arginine + 0.2881 asparagine + 0.359 aspartate + 0.145 cysteine + 0.386 glutamate + 0.322 glutamine + 0.538 glycine + 0.143 histidine + 0.324 isoleucine + 0.564 leucine + 0.57 lysine + 0.138 methionine + 0.219 phenylalanine + 0.313 proline + 0.43 serine + 0.386 threonine + 0.044 tryptophan + 0.182 tyrosine + 0.416 valine → [protein] in the cytosol. PROTEIN_BS, no gene assigned. Closed in the default model.